One subsystem of JX_bin_10_pep (JianfengLiu1/Biohydrogen_GEMs_iMeta), a genome-scale metabolic model of an organism or community that the file does not name: 5 reactions and 3 genes.
The model file names no subsystems; reactions are grouped by the subsystem or pathway that their identifiers have in BiGG, VMH, KEGG or MetaCyc, so a group may be only a fragment of its pathway.

- H2O + Xylan (4 backbone units, 1 glcur side chain) <-> D-Glucuronate + Xylotetraose in the cytosol. Alpha-glucuronidase, de-branching xylan, no gene assigned.
- 3 H2O + Xylotetraose <-> 4 D-Xylose in the cytosol. Exo-xylosidase, encoded by JX_bin_10_GM000277 or JX_bin_10_GM000485.
- 2 H2O + Xylotriose <-> 3 D-Xylose in the cytosol. Exo-xylosidase, encoded by JX_bin_10_GM000277 or JX_bin_10_GM000485.
- H2O + Xylobiose <-> 2 D-Xylose in the cytosol. Exo-xylosidase, encoded by JX_bin_10_GM000277 or JX_bin_10_GM000485.
- H2O + Xylan (8 backbone units, 2 glcur side chain) -> 2 Xylan (4 backbone units, 1 glcur side chain) in the extracellular space. Xylanase (endo-acting) (extracellular), encoded by JX_bin_10_GM000731.

Subsystem: Xylan Metabolism